Citric acid cycle in Staphylococcus aureus subsp aureus VRS6
Subsystem of AGORA2 Staphylococcus aureus subsp aureus VRS6, a genome-scale metabolic model of Staphylococcus aureus subsp aureus VRS6, version 2.01. It holds 21 reactions and 21 genes.

1. aconitase (half-reaction A, Citrate hydro-lyase) (ACONTa), EC 4.2.1.3
   Citrate <-> cis-Aconitate + H2O  (cytosol)
   Genes: MQK_RS11460 and unknown gene

2. aconitase (half-reaction B, Isocitrate hydro-lyase) (ACONTb), EC 4.2.1.3
   cis-Aconitate + H2O <-> Isocitrate  (cytosol)
   Genes: MQK_RS11460 and unknown gene

3. isocitrate dehydrogenase NAD irreversible (ICDHxi)
   Isocitrate + NAD+ -> 2-Oxoglutarate + CO2 + NADH  (cytosol)

4. 2-oxoglutarate synthase (rev) (OOR2r), EC 1.2.7.3
   CO2 + Reduced ferredoxin + Succinyl-CoA <-> 2-Oxoglutarate + CoA + Oxidized ferredoxin + H+  (cytosol)
   Genes: MQK_RS11155 or MQK_RS11160

5. 2-oxoglutarate dehydrogenase (r0163c), EC 1.2.4.2
   2-Oxoglutarate + H+ + Thiamine diphosphate -> 3-Carboxy-1-hydroxypropyl-ThPP + CO2  (cytosol)
   Genes: 1116219.3.1236_12.peg or 1116219.3.1237_11.peg

6. 3-Carboxy-1-hydroxypropyl-ThPP:lipoamide (3CARLPDH), EC 1.2.4.2
   3-Carboxy-1-hydroxypropyl-ThPP + lipoamide <-> S-Succinyldihydrolipoamide + Thiamine diphosphate  (cytosol)
   Genes: 1116219.3.1236_12.peg or 1116219.3.1237_11.peg

7. Isocitrate Dehydrogenase (NADP) (ICDHy), EC 1.1.1.42
   Isocitrate + NADP+ -> 2-Oxoglutarate + CO2 + NADPH  (cytosol)
   Genes: 1116219.3.1541_7.peg

8. Oxaloacetate synthase, reversible (OAASr), EC 2.3.3.1, 2.3.3.3, 4.1.3.7
   Citrate + CoA + H+ <-> Acetyl-CoA + H2O + Oxaloacetate  (cytosol)
   Genes: 1116219.3.1542.peg

9. Malate Dehydrogenase (MDH), EC 1.1.1.299, 1.1.1.37
   L-malate + NAD+ <-> H+ + NADH + Oxaloacetate  (cytosol)
   Genes: 1116219.3.170_38.peg

10. phosphoenolpyruvate carboxykinase (PPCK), EC 4.1.1.49
   ATP + Oxaloacetate -> ADP + CO2 + Phosphoenolpyruvate  (cytosol)
   Genes: 1116219.3.1632_20.peg

11. succinate dehyrdogenase (SUCD4), EC 1.3.99.1
   FADH2 + Ubiquinone-8 <-> FAD + Ubiquinol-8  (cytosol)
   Genes: (MQK_RS10435 and MQK_RS10440) or MQK_RS10430

12. fumarate reductase (FRD7), EC 1.3.99.1
   Fumarate + Ubiquinol-8 -> Ubiquinone-8 + Succinate  (cytosol)

13. succinate dehydrogenase (SUCD1), EC 1.3.5.2
   FAD + Succinate <-> FADH2 + Fumarate  (cytosol)
   Genes: MQK_RS10435 and MQK_RS10430 and MQK_RS10440

14. Fumarase (FUM), EC 4.2.1.2
   Fumarate + H2O <-> L-malate  (cytosol)
   Genes: 1116219.3.1707_36.peg

15. (S)-Malate:FAD oxidoreductase, irreversible (MALFADOi)
   FAD + L-malate -> FADH2 + Oxaloacetate  (cytosol)
   Genes: MQK_RS16715 or MQK_RS17930

16. Malate dehydrogenase (ubiquinone 8 as acceptor) (MDH2), EC 1.1.5.4
   L-malate + Ubiquinone-8 -> Oxaloacetate + Ubiquinol-8  (cytosol)
   Genes: 1116219.3.2222_40.peg

17. Malate dehydrogenase (menaquinone 8 as acceptor) (MDH3), EC 1.1.5.4
   L-malate + Menaquinone 8 -> Menaquinol 8 + Oxaloacetate  (cytosol)
   Genes: 1116219.3.2222_40.peg

18. succinate dehydrogenase (irreversible) (SUCDi), EC 1.3.5.2
   Ubiquinone-8 + Succinate -> Fumarate + Ubiquinol-8  (cytosol)
   Genes: 1116219.3.972_32.peg or 1116219.3.973_27.peg or 1116219.3.974_28.peg

19. succinate dehydrogenase (irreversible) (menaquinone8) (SUCDimq)
   Menaquinone 8 + Succinate -> Fumarate + Menaquinol 8  (cytosol)
   Genes: 1116219.3.972_32.peg or 1116219.3.973_27.peg or 1116219.3.974_28.peg

20. succinyl-CoA synthetase (ADP-forming) (SUCOAS), EC 6.2.1.5
   ATP + CoA + Succinate <-> ADP + phosphate + Succinyl-CoA  (cytosol)
   Genes: 1116219.3.1070_21.peg or 1116219.3.1071_20.peg

21. succinyl-CoA:enzyme N6-(dihydrolipoyl)lysine S-succinyltransferase, irreversible (r0556ci)
   dihydrolipoamide + Succinyl-CoA -> S-Succinyldihydrolipoamide + CoA  (cytosol)
   Genes: 1116219.3.1236_12.peg or 1116219.3.1237_11.peg

Genes: 1116219.3.1236_12.peg, 1116219.3.1237_11.peg, MQK_RS11460, 1116219.3.1707_36.peg, 1116219.3.1541_7.peg, MQK_RS16715, MQK_RS17930, 1116219.3.170_38.peg, 1116219.3.2222_40.peg, 1116219.3.1542.peg, MQK_RS11155, MQK_RS11160, 1116219.3.1632_20.peg, MQK_RS10435, MQK_RS10430, MQK_RS10440, 1116219.3.972_32.peg, 1116219.3.973_27.peg, 1116219.3.974_28.peg, 1116219.3.1070_21.peg, 1116219.3.1071_20.peg